Generated by homology with MetaCyc database (JunGeng/Microbiota-D3): pyruvate fermentation to acetate IV
Organism: Holdemania filiformis DSM 12042
3 reactions and 3 genes.

reaction | equation | compartment | EC | gene rule | PMID
ACETATEKIN-RXN: acetate kinase | acetate + ATP <-> acetyl phosphate + ADP | system | 2.7.2.1 | WP_039865131.1 | -
PHOSACETYLTRANS-RXN: phosphate acetyltransferase;phosphotransacetylase | acetyl-CoA + phosphate <-> acetyl phosphate + CoA | system | 2.3.1.8 | WP_006059914.1 | -
PYRUVFORMLY-RXN: pyruvate formate-lyase;pyruvate formate lyase | acetyl-CoA + formate <-> CoA + pyruvate | system | 2.3.1.54 | WP_006061091.1 | -

Genes: WP_039865131.1, WP_006061091.1, WP_006059914.1